AGORA 1.03 Staphylococcus xylosus DMB3-Bh1: Cholesterol metabolism
Organism: Staphylococcus xylosus DMB3-Bh1
5 reactions and 5 genes.

reaction | equation | compartment | EC | gene rule | PMID
DMATT: Dimethylallyltranstransferase | Dimethylallyl diphosphate + Isopentenyl diphosphate => Geranyl diphosphate + Diphosphate | cytosol | 2.5.1.1 | unknown genes and g.245259.CDS.1872 | -
GRTT: Geranyltranstransferase | Geranyl diphosphate + Isopentenyl diphosphate => Farnesyl diphosphate + Diphosphate | cytosol | 2.5.1.10 | unknown genes and g.245259.CDS.1872) or g.245259.CDS.1872 | -
FRDPFT: farnesyl-diphosphate:farnesyl-diphosphate farnesyltransferase (4,4-diapophytoene forming) | 2 Farnesyl diphosphate => Dehydrosqualene + 2 Diphosphate | cytosol | - | g.245259.CDS.381 | -
FRTT: Farnesyltranstransferase | Farnesyl diphosphate + Isopentenyl diphosphate => 2-trans,6-trans,10-trans-geranylgeranyl diphosphate(3-) + Diphosphate | cytosol | 2.5.1.29 | g.245259.CDS.1953 or g.245259.CDS.1685 | -
FT: Farnesyltranstransferase (Trans, Trans, Cis-Geranylgeranyl Diphosphate-Generating) | Farnesyl diphosphate + Isopentenyl diphosphate => Diphosphate + trans,trans,cis-Geranylgeranyl diphosphate | cytosol | 2.5.1.- | g.245259.CDS.1120 | -